One subsystem of Path2Models BMID000000140929, a genome-scale metabolic model of Desulfotomaculum reducens (strain MI-1): 10 reactions and 11 genes.
The model assigns no subsystems; reactions are grouped by the KEGG pathway of their KEGG reaction, so a group may be only a fragment of its pathway. Arrows are two-way because the pipeline did not curate directions.

- alpha-D-glucose 6-phosphate(2-) <=> alpha-D-glucose 1-phosphate(2-) in the intracellular. alpha-D-Glucose 1-phosphate 1,6-phosphomutase (EC 5.4.2.10, 5.4.2.2, 5.4.2.5, 5.4.2.6, 5.4.2.8), encoded by Dred_1398 or Dred_3126 or MetaCyc_GHP6_3189_MONOMER.
- H(+) + diphosphate(3-) + UDP-D-glucose(2-) <=> H(+) + UTP (3-) + alpha-D-glucose 1-phosphate(2-) in the intracellular. UTP:alpha-D-glucose-1-phosphate uridylyltransferase (EC 2.7.7.9), encoded by Dred_3101 or MetaCyc_GHP6_3190_MONOMER.
- 2 H(+) + D-tagatose 1,6-bisphosphate + UDP <=> UTP (3-) + D-tagatofuranose 6-phosphate(2-) in the intracellular. UTP:D-Tagatose 6-phosphate 1-phosphotransferase (EC 2.7.1.11), encoded by Dred_1798 or Dred_2313.
- H(+) + D-tagatose 1,6-bisphosphate + ADP <=> ATP + D-tagatofuranose 6-phosphate(2-) in the intracellular. ATP:D-tagatose-6-phosphate 1-phosphotransferase (EC 2.7.1.11, 2.7.1.144, 2.7.1.145, 2.7.1.56), encoded by Dred_1798 or Dred_2313.
- 2 H(+) + D-tagatose 1,6-bisphosphate + CDP <=> CTP(3-) + D-tagatofuranose 6-phosphate(2-) in the intracellular. CTP:D-Tagatose 6-phosphate 1-phosphotransferase (EC 2.7.1.11), encoded by Dred_1798 or Dred_2313.
- 2 H(+) + D-tagatose 1,6-bisphosphate + IDP <=> ITP(3-) + D-tagatofuranose 6-phosphate(2-) in the intracellular. ITP:D-Tagatose 6-phosphate 1-phosphotransferase (EC 2.7.1.11), encoded by Dred_1798 or Dred_2313.
- H(+) + alpha-D-glucose 6-phosphate(2-) + ADP <=> ATP + alpha-D-glucose in the intracellular. ATP:alpha-D-glucose 6-phosphotransferase (EC 2.7.1.1, 2.7.1.2), encoded by Dred_1810 or MetaCyc_GHP6_1866_MONOMER.
- H2O + alpha-D-glucose 6-phosphate(2-) <=> phosphate + alpha-D-glucose in the intracellular. alpha-D-Glucose 6-phosphate phosphohydrolase (EC 3.1.3.9), encoded by Dred_1810.
- UDP-D-glucose(2-) <=> UDP-alpha-D-galactose in the intracellular. UDP-glucose 4-epimerase (EC 5.1.3.2), encoded by Dred_3002 or MetaCyc_GHP6_3091_MONOMER.
- UDP-alpha-D-galactose <=> UDP-alpha-D-galactofuranose in the intracellular. UDP-D-galactopyranose furanomutase (EC 5.4.99.9), no gene assigned.

Genes: Dred_1398, Dred_3126, MetaCyc_GHP6_3189_MONOMER, Dred_1810, MetaCyc_GHP6_1866_MONOMER, Dred_3101, MetaCyc_GHP6_3190_MONOMER, Dred_1798, Dred_2313, Dred_3002, MetaCyc_GHP6_3091_MONOMER

Subsystem: Galactose metabolism